Path2Models BMID000000141241: Glycolysis / Gluconeogenesis
Organism: Deinococcus radiodurans (strain ATCC 13939 / DSM 20539 / JCM 16871 / LMG 4051 / NBRC 15346 / NCIMB 9279 / R1 / VKM B-1422)
38 reactions and 61 genes.
The model assigns no subsystems; reactions are grouped by the KEGG pathway of their KEGG reaction, so a group may be only a fragment of its pathway. Arrows are two-way because the pipeline did not curate directions.

- D-fructofuranose 1,6-bisphosphate(4-) <-> D-glyceraldehyde 3-phosphate + glycerone phosphate in the intracellular. D-fructose-1,6-bisphosphate D-glyceraldehyde-3-phosphate-lyase (glycerone-phosphate-forming) (EC 4.1.2.13), encoded by DR_1589 or MetaCyc_GH46_1619_MONOMER. KEGG R01068, R01070.
- H(+) + NADH(2-) + 3-phosphonato-D-glyceroyl phosphate(4-) <-> D-glyceraldehyde 3-phosphate + NAD(+) + phosphate in the intracellular. D-glyceraldehyde-3-phosphate:NAD+ oxidoreductase (phosphorylating) (EC 1.2.1.12, 1.2.1.13, 1.2.1.59), encoded by DR_1343. KEGG R01061.
- glycerone phosphate <-> D-glyceraldehyde 3-phosphate in the intracellular. D-glyceraldehyde-3-phosphate aldose-ketose-isomerase (EC 5.3.1.1), encoded by DR_1339 or MetaCyc_GH46_1368_MONOMER. KEGG R01015.
- H(+) + 3-phosphonato-D-glyceroyl phosphate(4-) + NADPH <-> NADP(+) + D-glyceraldehyde 3-phosphate + phosphate in the intracellular. D-glyceraldehyde-3-phosphate:NADP+ oxidoreductase (phosphorylating) (EC 1.2.1.13, 1.2.1.59), encoded by DR_1343 or MetaCyc_GH46_1372_MONOMER. KEGG R01063.
- H2O + NADP(+) + D-glyceraldehyde 3-phosphate <-> 2 H(+) + 3-phospho-D-glycerate + NADPH in the intracellular. D-glyceraldehyde 3-phosphate:NADP+ oxidoreductase (EC 1.2.1.9), encoded by MetaCyc_GH46_1372_MONOMER. KEGG R01058.
- 3-phospho-D-glycerate <-> 2-phospho-D-glycerate in the intracellular. 2-Phospho-D-glycerate 2,3-phosphomutase (EC 5.4.2.1, 5.4.2.4), encoded by DR_0602 or DR_1097 or DR_1393 or DR_2227 or DR_2564 or MetaCyc_GH46_287_MONOMER or MetaCyc_GH46_1123_MONOMER or MetaCyc_GH46_1422_MONOMER or MetaCyc_GH46_2273_MONOMER. KEGG R01518.
- H2O + phosphoenolpyruvate <-> 2-phospho-D-glycerate in the intracellular. 2-phospho-D-glycerate hydro-lyase (phosphoenolpyruvate-forming) (EC 4.2.1.11), encoded by DR_2637 or MetaCyc_GH46_2691_MONOMER. KEGG R00658.
- 3-phosphonato-D-glyceroyl phosphate(4-) + ADP <-> 3-phospho-D-glycerate + ATP in the intracellular. ATP:3-phospho-D-glycerate 1-phosphotransferase (EC 2.7.2.3), encoded by DR_1342 or MetaCyc_GH46_1371_MONOMER. KEGG R01512.
- H2O + NADP(+) + acetaldehyde <-> 2 H(+) + acetate + NADPH in the intracellular. Acetaldehyde:NADP+ oxidoreductase (EC 1.2.1.3, 1.2.1.4, 1.2.1.5), encoded by DR_A0126 or DR_A0348. KEGG R00711.
- H2O + acetaldehyde + NAD(+) <-> 2 H(+) + NADH(2-) + acetate in the intracellular. Acetaldehyde:NAD+ oxidoreductase (EC 1.17.1.4, 1.2.1.18, 1.2.1.19, 1.2.1.21, 1.2.1.22, 1.2.1.24, 1.2.1.28, 1.2.1.3, 1.2.1.31, 1.2.1.32, 1.2.1.36, 1.2.1.39, 1.2.1.41, 1.2.1.46, 1.2.1.47, 1.2.1.48, 1.2.1.5, 1.2.1.69, 1.2.1.8, 1.5.1.12), encoded by DR_A0126 or DR_A0348 or MetaCyc_GH46_2817_MONOMER or MetaCyc_GH46_2910_MONOMER or MetaCyc_GH46_3039_MONOMER or MetaCyc_GH46_2430_MONOMER. KEGG R00710.
- diphosphate(3-) + AMP + acetyl-CoA(4-) <-> CoA + acetate + ATP in the intracellular. Acetate:CoA ligase (AMP-forming) (EC 6.2.1.1), encoded by DR_0460 or DR_2471 or MetaCyc_GH46_471_MONOMER or MetaCyc_GH46_2520_MONOMER. KEGG R00235.
- CoA + acetate + ATP <-> acetyl-CoA(4-) + ADP + phosphate in the intracellular. Acetate:CoA ligase (ADP-forming) (EC 6.2.1.13), encoded by DR_0460 or DR_2471 or MetaCyc_GH46_471_MONOMER or MetaCyc_GH46_2520_MONOMER. KEGG R00229.
- dihydrolipoylprotein + acetyl-CoA(4-) <-> CoA + [Dihydrolipoyllysine-residue acetyltransferase] S-acetyldihydrolipoyllysine in the intracellular. acetyl-CoA:enzyme N6-(dihydrolipoyl)lysine S-acetyltransferase (EC 2.3.1.12), encoded by DR_0032 or DR_0256 or DR_0257 or DR_2370 or DR_2526. KEGG R02569.
- H(+) + [Dihydrolipoyllysine-residue acetyltransferase] S-acetyldihydrolipoyllysine + Thiamine diphosphate <-> 2-Hydroxyethyl-ThPP + Enzyme N6-(lipoyl)lysine in the intracellular. R03270 (EC 1.2.4.1), encoded by DR_0257 or DR_0032 or DR_0256 or DR_2370 or DR_2526. KEGG R03270.
- H(+) + H(+) + pyruvate + Thiamine diphosphate <-> CO(2) + 2-Hydroxyethyl-ThPP in the intracellular. pyruvate:thiamin diphosphate acetaldehydetransferase (decarboxylating) (EC 1.2.4.1, 2.2.1.6, 4.1.1.1), encoded by DR_0257 or DR_1516 or DR_1517 or DR_0032 or DR_0256 or DR_2370 or DR_2526 or MetaCyc_GH46_266_MONOMER. KEGG R00014.
- CO(2) + ADP + phosphoenolpyruvate <-> ATP + oxaloacetate in the intracellular. ATP:oxaloacetate carboxy-lyase (transphosphorylating;phosphoenolpyruvate-forming) (EC 4.1.1.49), encoded by DR_0977 or DR_1283 or MetaCyc_GH46_1312_MONOMER or MetaCyc_GH46_1003_MONOMER. KEGG R00341.
- H(+) + oxaloacetate + GTP <-> CO(2) + GDP(2-) + phosphoenolpyruvate in the intracellular. GTP:oxaloacetate carboxy-lyase (adding GTP;phosphoenolpyruvate-forming) (EC 4.1.1.32), encoded by DR_0977 or DR_1283 or MetaCyc_GH46_1312_MONOMER. KEGG R00431.
- H(+) + CO(2) + reduced ferredoxin + acetyl-CoA(4-) <-> CoA + oxidized ferredoxin + pyruvate in the intracellular. pyruvate:ferredoxin 2-oxidoreductase (CoA-acetylating) (EC 1.2.7.-, 1.2.7.1), encoded by DR_0032 or DR_0256 or DR_0257 or DR_2370 or DR_2526. KEGG R01196.
- H(+) + NADH(2-) + pyruvate <-> (S)-lactate + NAD(+) in the intracellular. (S)-Lactate:NAD+ oxidoreductase (EC 1.1.1.27), encoded by DR_2364 or MetaCyc_GH46_2413_MONOMER. KEGG R00703.
- H(+) + NADH(2-) + Enzyme N6-(lipoyl)lysine <-> dihydrolipoylprotein + NAD(+) in the intracellular. enzyme N6-(dihydrolipoyl)lysine:NAD+ oxidoreductase (EC 1.8.1.4), encoded by DR_2370 or DR_2526 or DR_0083 or DR_0287 or DR_0029 or DR_0030 or DR_0032 or DR_0256 or DR_0257. KEGG R07618.
- H(+) + NADH(2-) + acetaldehyde <-> ethanol + NAD(+) in the intracellular. ethanol:NAD+ oxidoreductase (EC 1.1.1.1, 1.1.1.6, 1.1.1.71, 1.1.1.78), no gene assigned. KEGG R00754.
- pyruvate + ATP <-> H(+) + ADP + phosphoenolpyruvate in the intracellular. ATP:pyruvate 2-O-phosphotransferase (EC 2.7.1.40), encoded by DR_2635 or DR_2499 or DR_1727 or MetaCyc_GH46_2690_MONOMER. KEGG R00200.
- H(+) + CO(2) + phosphoenolpyruvate + IDP <-> ITP(3-) + oxaloacetate in the intracellular. ITP:oxaloacetate carboxy-lyase (adding ITP; phosphoenolpyruvate-forming) (EC 4.1.1.32, 4.1.1.49), encoded by DR_0977 or DR_1283. KEGG R00726.
- H(+) + D-fructofuranose 1,6-bisphosphate(4-) + ADP <-> ATP + beta-D-fructofuranose 6-phosphate(2-) in the intracellular. ATP:D-fructose-6-phosphate 1-phosphotransferase (EC 2.7.1.11), encoded by DR_0635 or DR_2013 or MetaCyc_GH46_654_MONOMER. KEGG R00756, R04779.
- H2O + D-fructofuranose 1,6-bisphosphate(4-) <-> beta-D-fructofuranose 6-phosphate(2-) + phosphate in the intracellular. D-Fructose-1,6-bisphosphate 1-phosphohydrolase (EC 3.1.3.11), encoded by DR_2013 or DR_0635. KEGG R00762, R04780.
- beta-D-fructofuranose 6-phosphate(2-) <-> alpha-D-glucose 6-phosphate(2-) in the intracellular. alpha-D-Glucose 6-phosphate ketol-isomerase (EC 5.3.1.9), encoded by DR_1742 or MetaCyc_GH46_1773_MONOMER. KEGG R02740.
- alpha-D-glucose 6-phosphate(2-) <-> alpha-D-glucose 1-phosphate(2-) in the intracellular. alpha-D-Glucose 1-phosphate 1,6-phosphomutase (EC 5.4.2.10, 5.4.2.2, 5.4.2.5, 5.4.2.6, 5.4.2.8), encoded by DR_0303 or MetaCyc_GH46_313_MONOMER. KEGG R00959.
- alpha-D-glucose 6-phosphate(2-) <-> beta-D-glucose 6-phosphate(2-) in the intracellular. alpha-D-Glucose 6-phosphate ketol-isomerase (EC 5.1.3.15, 5.3.1.9), encoded by DR_1742. KEGG R02739.
- beta-D-fructofuranose 6-phosphate(2-) <-> beta-D-glucose 6-phosphate(2-) in the intracellular. D-glucose-6-phosphate aldose-ketose-isomerase (EC 5.3.1.9), encoded by DR_1742 or MetaCyc_GH46_1773_MONOMER. KEGG R00771, R03321.
- H(+) + beta-D-glucose 6-phosphate(2-) + ADP <-> beta-D-glucose + ATP in the intracellular. ATP:beta-D-glucose 6-phosphotransferase (EC 2.7.1.1, 2.7.1.2), encoded by DR_2296 or DR_0823 or MetaCyc_GH46_2345_MONOMER. KEGG R01600.
- beta-D-glucose + an oligophosphate <-> an oligophosphate + beta-D-glucose 6-phosphate(2-) in the intracellular. Polyphosphate:D-glucose 6-phosphotransferase (EC 2.7.1.63), encoded by DR_0823 or DR_2296. KEGG R02187.
- an oligophosphate + alpha-D-glucose <-> an oligophosphate + alpha-D-glucose 6-phosphate(2-) in the intracellular. Polyphosphate:D-glucose 6-phosphotransferase (EC 2.7.1.63), encoded by DR_0823 or DR_2296. KEGG R02189.
- H(+) + alpha-D-glucose 6-phosphate(2-) + ADP <-> ATP + alpha-D-glucose in the intracellular. ATP:alpha-D-glucose 6-phosphotransferase (EC 2.7.1.1, 2.7.1.2), encoded by DR_2296 or DR_0823. KEGG R01786.
- H2O + alpha-D-glucose 6-phosphate(2-) <-> phosphate + alpha-D-glucose in the intracellular. alpha-D-Glucose 6-phosphate phosphohydrolase (EC 3.1.3.9), encoded by DR_0823 or DR_2296. KEGG R01788.
- H(+) + AMP + alpha-D-glucose 6-phosphate(2-) <-> ADP + alpha-D-glucose in the intracellular. ADP:D-glucose 6-phosphotransferase (EC 2.7.1.147), encoded by DR_0823 or DR_2296. KEGG R09085.
- beta-D-glucose <-> alpha-D-glucose in the intracellular. D-glucose 1-epimerase (EC 5.1.3.3), no gene assigned. KEGG R01602.
- H(+) + AMP + beta-D-glucose 6-phosphate(2-) <-> beta-D-glucose + ADP in the intracellular. ADP:D-glucose 6-phosphotransferase (EC 2.7.1.147), encoded by DR_0823 or DR_2296. KEGG R09086.
- H(+) + AMP + D-fructofuranose 1,6-bisphosphate(4-) <-> ADP + beta-D-fructofuranose 6-phosphate(2-) in the intracellular. ADP:D-fructose-6-phosphate 1-phosphotransferase (EC 2.7.1.146), encoded by DR_0635 or DR_2013. KEGG R05805, R09084.